One subsystem of AGORA2 Helicobacter pylori GAM119Bi, a genome-scale metabolic model of Helicobacter pylori GAM119Bi, version 2.01: 7 reactions and 10 genes.
Reactions are grouped by the subsystem they have in other AGORA2 strains.

1. ATP:branched-chain-fatty-acid 1-phosphotransferase
   ATP + H+ + Isobutyrate, 2-Methylpropanoate <=> 2-Methylpropanoyl phosphate + ADP  (cytoplasm)
   Genes: WP_001936606.1

2. (S)-Methylmalonyl-CoA hydrolase
   H2O + (S)-methylmalonyl-CoA(5-) <=> Methylmalonate + CoA + H+  (cytoplasm)
   Genes: HMPREF1400_RS10205
   MetaNetX MNXR84987

3. 3-Oxopropanoate:NADP+ oxidoreductase (decarboxylating, CoA-acetylating)
   CoA + 3-oxopropanoate + NADP+ <=> H+ + Malonyl-CoA + NADPH  (cytoplasm)
   Genes: HMPREF1400_RS04050 or WP_001936624.1
   MetaNetX MNXR8994

4. Malonyl CoA pyruvate carboxytransferase
   Malonyl-CoA + Pyruvate <=> Acetyl-CoA + Oxaloacetate  (cytoplasm)
   Genes: WP_001936988.1 or HMPREF1400_RS06205
   MetaNetX MNXR14578

5. S 2 Methyl 3 oxopropanoyl CoA pyruvate carboxyltransferase
   (S)-methylmalonyl-CoA(5-) + Pyruvate <=> Oxaloacetate + Propanoyl-CoA  (cytoplasm)
   Genes: HMPREF1400_RS06205 or WP_001936988.1
   MetaNetX MNXR84576

6. Phosphate acetyltransferase, EC 2.3.1.8
   phosphate + Propanoyl-CoA => CoA + Propanoyl phosphate  (cytoplasm)
   Genes: HMPREF1400_RS05130 or WP_025453456.1
   MetaNetX MNXR4501

7. Propionate kinase, EC 2.7.2.1
   ADP + Propanoyl phosphate <=> ATP + Propionate  (cytoplasm)
   Genes: HMPREF1400_RS05135 or WP_025453457.1
   MetaNetX MNXR4375

Subsystem: Propanoate metabolism